Styrene degradation in an organism or community that the file does not name
Subsystem of 1496.2544.PATRIC.KEGGprot.bhi (csbl/cdifficile_diet_interactions), a genome-scale metabolic model of an organism or community that the file does not name. It holds 3 reactions and 5 genes.
The model file names no subsystems; reactions are grouped by the subsystem or pathway that their identifiers have in BiGG, VMH, KEGG or MetaCyc, so a group may be only a fragment of its pathway.
Gene identifiers with a prefix, such as pnp:IJ22_48610, appear to be sequence matches in KEGG and can belong to other species.

reaction | equation | compartment | EC | gene rule | PMID
2-Hydroxy-6-oxoocta-2,4,7-trienoate formylhydrolase | 2-Hydroxy-6-oxoocta-2,4,7-trienoate + H2O => Acrylate + Oxopent-4-enoate + H+ | cytosol | 3.7.1.9 | pnp:IJ22_48610 | -
Acrylamidase | Acrylamide + H2O => NH3 + Acrylate | cytosol | 3.5.1.4 | lagg:B0E33_10030 or fbt:D770_25305 | -
NIT2 (NITRILASE 2) | NH3 + PACT => Benzyl cyanide + 2 H2O + H+ | cytosol | 3.5.5.1 | cdc:CD196_2686 or lrs:PX52LOC_04805 | -

Genes: pnp:IJ22_48610, lagg:B0E33_10030, fbt:D770_25305, cdc:CD196_2686, lrs:PX52LOC_04805